Pyruvate metabolism in Lachancea thermotolerans (strain ATCC 56472 / CBS 6340 / NRRL Y-8284)
Subsystem of Path2Models BMID000000140749, a genome-scale metabolic model of Lachancea thermotolerans (strain ATCC 56472 / CBS 6340 / NRRL Y-8284). It holds 36 reactions and 43 genes.
The model assigns no subsystems; reactions are grouped by the KEGG pathway of their KEGG reaction, so a group may be only a fragment of its pathway. Arrows are two-way because the pipeline did not curate directions.

1. Acetaldehyde:NADP+ oxidoreductase, EC 1.2.1.3, 1.2.1.4, 1.2.1.5
   H2O + NADP(+) + acetaldehyde <-> 2 H(+) + acetate + NADPH  (intracellular)
   Genes: KLTH0F09680g or ALD5 [KLTH0A04796g] or ALD4 [KLTH0D00682g] or ALD6 [KLTH0E12210g]
   KEGG R00711

2. Acetaldehyde:NAD+ oxidoreductase, EC 1.17.1.4, 1.2.1.18, 1.2.1.19, 1.2.1.21, 1.2.1.22, 1.2.1.24, 1.2.1.28, 1.2.1.3, 1.2.1.31, 1.2.1.32, 1.2.1.36, 1.2.1.39, 1.2.1.41, 1.2.1.46, 1.2.1.47, 1.2.1.48, 1.2.1.5, 1.2.1.69, 1.2.1.8, 1.5.1.12
   H2O + acetaldehyde + NAD(+) <-> 2 H(+) + NADH(2-) + acetate  (intracellular)
   Genes: ALD5 [KLTH0A04796g] or ALD4 [KLTH0D00682g] or ALD6 [KLTH0E12210g] or KLTH0F09680g
   KEGG R00710

3. Acetyl-CoA hydrolase, EC 3.1.2.1
   H2O + acetyl-CoA(4-) <-> H(+) + CoA + acetate  (intracellular)
   Genes: ACH1 [KLTH0H08338g]
   KEGG R00227

4. ATP:acetate adenylyltransferase, EC 6.2.1.1
   H(+) + acetate + ATP <-> diphosphate(3-) + acetyl AMP  (intracellular)
   Genes: ACS2 [KLTH0G11198g]
   KEGG R00316

5. acetyl adenylate:CoA acetyltransferase, EC 6.2.1.1
   H(+) + AMP + acetyl-CoA(4-) <-> CoA + acetyl AMP  (intracellular)
   Genes: ACS2 [KLTH0G11198g]
   KEGG R00236

6. Acetate:CoA ligase (ADP-forming), EC 6.2.1.13
   CoA + acetate + ATP <-> acetyl-CoA(4-) + ADP + phosphate  (intracellular)
   Genes: ACS2 [KLTH0G11198g]
   KEGG R00229

7. acetyl-CoA:enzyme N6-(dihydrolipoyl)lysine S-acetyltransferase, EC 2.3.1.12
   dihydrolipoylprotein + acetyl-CoA(4-) <-> CoA + [Dihydrolipoyllysine-residue acetyltransferase] S-acetyldihydrolipoyllysine  (intracellular)
   Genes: LAT1 [KLTH0G08998g] or LPD1 [KLTH0A02992g] or PDC1 [KLTH0B01188g] or THI3 [KLTH0E09702g] or PDA1 [KLTH0G14058g] or PDB1 [KLTH0H06512g]
   KEGG R02569

8. R03270, EC 1.2.4.1
   H(+) + [Dihydrolipoyllysine-residue acetyltransferase] S-acetyldihydrolipoyllysine + Thiamine diphosphate <-> 2-Hydroxyethyl-ThPP + Enzyme N6-(lipoyl)lysine  (intracellular)
   Genes: PDA1 [KLTH0G14058g] or PDB1 [KLTH0H06512g] or LPD1 [KLTH0A02992g] or PDC1 [KLTH0B01188g] or THI3 [KLTH0E09702g] or LAT1 [KLTH0G08998g]
   KEGG R03270

9. pyruvate:thiamin diphosphate acetaldehydetransferase (decarboxylating), EC 1.2.4.1, 2.2.1.6, 4.1.1.1
   H(+) + H(+) + pyruvate + Thiamine diphosphate <-> CO(2) + 2-Hydroxyethyl-ThPP  (intracellular)
   Genes: PDC1 [KLTH0B01188g] or THI3 [KLTH0E09702g] or PDA1 [KLTH0G14058g] or PDB1 [KLTH0H06512g] or ILV2 [KLTH0D04532g] or ILV6 [KLTH0H12342g] or LPD1 [KLTH0A02992g] or LAT1 [KLTH0G08998g]
   KEGG R00014

10. ATP:oxaloacetate carboxy-lyase (transphosphorylating;phosphoenolpyruvate-forming), EC 4.1.1.49
   CO(2) + ADP + phosphoenolpyruvate <-> ATP + oxaloacetate  (intracellular)
   Genes: PCK1 [KLTH0E00902g]
   KEGG R00341

11. (S)-malate:NAD+ oxidoreductase, EC 1.1.1.299, 1.1.1.37, 1.1.1.38
   H(+) + NADH(2-) + oxaloacetate <-> NAD(+) + (S)-malate  (intracellular)
   Genes: MDH1 [KLTH0C01188g] or MDH3 [KLTH0E09614g] or MDH2 [KLTH0F18854g]
   KEGG R00342

12. (S)-malate hydro-lyase (fumarate-forming), EC 4.2.1.2
   H2O + fumarate(2-) <-> (S)-malate  (intracellular)
   Genes: FUM1 [KLTH0C11462g]
   KEGG R01082

13. (S)-malate:NAD+ oxidoreductase (decarboxylating), EC 1.1.1.38, 1.1.1.39, 1.1.1.40, 4.1.1.3
   NAD(+) + (S)-malate <-> NADH(2-) + CO(2) + pyruvate  (intracellular)
   Genes: MAE1 [KLTH0D06732g]
   KEGG R00214

14. pyruvate:ferredoxin 2-oxidoreductase (CoA-acetylating), EC 1.2.7.-, 1.2.7.1
   H(+) + CO(2) + reduced ferredoxin + acetyl-CoA(4-) <-> CoA + oxidized ferredoxin + pyruvate  (intracellular)
   Genes: LPD1 [KLTH0A02992g] or LAT1 [KLTH0G08998g] or PDA1 [KLTH0G14058g] or PDB1 [KLTH0H06512g]
   KEGG R01196

15. (S)-Lactate:NAD+ oxidoreductase, EC 1.1.1.27
   H(+) + NADH(2-) + pyruvate <-> (S)-lactate + NAD(+)  (intracellular)
   Genes: KLTH0D00440g or KLTH0G19558g or KLTH0C11770g
   KEGG R00703

16. (S)-Lactate:ferricytochrome-c 2-oxidoreductase, EC 1.1.2.3
   2 H(+) + pyruvate + 2 ferrocytochrome c <-> (S)-lactate + 2 ferricytochrome c  (intracellular)
   Genes: KLTH0C11770g or KLTH0D00440g or KLTH0G19558g
   KEGG R00196

17. (R)-Lactate:ferricytochrome-c 2-oxidoreductase, EC 1.1.2.4
   2 H(+) + pyruvate + 2 ferrocytochrome c <-> 2 ferricytochrome c + (R)-lactate  (intracellular)
   Genes: DLD1 [KLTH0B04774g] or KLTH0G04532g
   KEGG R00197

18. (R)-S-Lactoylglutathione hydrolase, EC 3.1.2.6
   H(+) + (R)-lactate + glutathione <-> (R)-S-lactoylglutathionate(1-) + H2O  (intracellular)
   Genes: KLTH0F16896g
   KEGG R01736

19. (R)-S-Lactoylglutathione methylglyoxal-lyase (isomerizing), EC 4.4.1.5
   methylglyoxal + glutathione <-> (R)-S-lactoylglutathionate(1-)  (intracellular)
   Genes: GLO1 [KLTH0A05896g]
   KEGG R02530

20. (S)-Lactate:oxaloacetate oxidoreductase, EC 1.1.99.7
   pyruvate + (S)-malate <-> (S)-lactate + oxaloacetate  (intracellular)
   Genes: KLTH0C11770g or KLTH0D00440g or KLTH0G19558g
   KEGG R01447

21. Pyruvate:carbon-dioxide ligase (ADP-forming), EC 6.4.1.1
   pyruvate + ATP + bicarbonate <-> H(+) + oxaloacetate + ADP + phosphate  (intracellular)
   Genes: PYC2 [KLTH0H06600g]
   KEGG R00344

22. phosphate:oxaloacetate carboxy-lyase (adding phosphate;phosphoenolpyruvate-forming), EC 4.1.1.31
   H(+) + oxaloacetate + phosphate <-> CO(2) + H2O + phosphoenolpyruvate  (intracellular)
   Genes: PCK1 [KLTH0E00902g]
   KEGG R00345

23. GTP:oxaloacetate carboxy-lyase (adding GTP;phosphoenolpyruvate-forming), EC 4.1.1.32
   H(+) + oxaloacetate + GTP <-> CO(2) + GDP(2-) + phosphoenolpyruvate  (intracellular)
   Genes: PCK1 [KLTH0E00902g]
   KEGG R00431

24. ITP:oxaloacetate carboxy-lyase (adding ITP; phosphoenolpyruvate-forming), EC 4.1.1.32, 4.1.1.49
   H(+) + CO(2) + phosphoenolpyruvate + IDP <-> ITP(3-) + oxaloacetate  (intracellular)
   Genes: PCK1 [KLTH0E00902g]
   KEGG R00726

25. oxaloacetate carboxy-lyase (pyruvate-forming), EC 1.1.1.38, 1.1.1.40, 4.1.1.-, 4.1.1.3
   H(+) + oxaloacetate <-> CO(2) + pyruvate  (intracellular)
   Genes: PYC2 [KLTH0H06600g]
   KEGG R00217, R00219

26. ATP:pyruvate 2-O-phosphotransferase, EC 2.7.1.40
   pyruvate + ATP <-> H(+) + ADP + phosphoenolpyruvate  (intracellular)
   Genes: PYK2 [KLTH0D01496g] or YNK1 [KLTH0B04004g]
   KEGG R00200

27. NTP:pyruvate O2-phosphotransferase, EC 2.7.1.40
   pyruvate + ribonucleoside triphosphate <-> ribonucleoside diphosphate + phosphoenolpyruvate  (intracellular)
   Genes: PYK2 [KLTH0D01496g]
   KEGG R02320

28. ATP:pyruvate,water phosphotransferase, EC 2.7.9.2
   H2O + pyruvate + ATP <-> 2 H(+) + AMP + phosphoenolpyruvate + phosphate  (intracellular)
   Genes: PYK2 [KLTH0D01496g]
   KEGG R00199

29. Acetyl-CoA:formate C-acetyltransferase, EC 1.97.1.4, 2.3.1.54
   CoA + pyruvate <-> acetyl-CoA(4-) + formate  (intracellular)
   Genes: LPD1 [KLTH0A02992g] or LAT1 [KLTH0G08998g] or PDA1 [KLTH0G14058g] or PDB1 [KLTH0H06512g]
   KEGG R00212

30. Acetyl-CoA:acetyl-CoA C-acetyltransferase, EC 2.3.1.16, 2.3.1.9
   CoA + acetoacetyl-CoA(4-) <-> 2 acetyl-CoA(4-)  (intracellular)
   Genes: ERG10 [KLTH0E11154g]
   KEGG R00238

31. acetyl-CoA:3-methyl-2-oxobutanoate C-acetyltransferase (thioester-hydrolysing, carboxymethyl-forming), EC 2.3.3.13, 4.1.3.12
   H2O + acetyl-CoA(4-) + 3-methyl-2-oxobutanoate <-> H(+) + CoA + (2S)-2-isopropylmalate(2-)  (intracellular)
   Genes: LEU4 [KLTH0D09152g]
   KEGG R01213

32. acetyl-CoA:2-oxoglutarate C-acetyltransferase (thioester-hydrolysing, carboxymethyl forming), EC 2.3.3.14, 4.1.3.21
   H2O + 2-oxoglutarate + acetyl-CoA(4-) <-> H(+) + (2R)-homocitrate + CoA  (intracellular)
   Genes: KLTH0E12848g or KLTH0H02486g
   KEGG R00271

33. acetyl-CoA:glyoxylate C-acetyltransferase (thioester-hydrolysing, carboxymethyl-forming), EC 2.3.3.9, 4.1.3.2
   H2O + acetyl-CoA(4-) + glyoxylate <-> H(+) + CoA + (S)-malate  (intracellular)
   Genes: MLS1 [KLTH0E09856g]
   KEGG R00472

34. Acetyl-CoA:carbon-dioxide ligase (ADP-forming), EC 6.4.1.2
   H(+) + malonyl-CoA(5-) + ADP + phosphate <-> acetyl-CoA(4-) + ATP + bicarbonate  (intracellular)
   Genes: ACC1 [KLTH0A06050g]
   KEGG R00742

35. enzyme N6-(dihydrolipoyl)lysine:NAD+ oxidoreductase, EC 1.8.1.4
   H(+) + NADH(2-) + Enzyme N6-(lipoyl)lysine <-> dihydrolipoylprotein + NAD(+)  (intracellular)
   Genes: LPD1 [KLTH0A02992g] or KGD1 [KLTH0G09262g] or KGD2 [KLTH0G12188g] or PDC1 [KLTH0B01188g] or THI3 [KLTH0E09702g] or LAT1 [KLTH0G08998g] or PDA1 [KLTH0G14058g] or PDB1 [KLTH0H06512g]
   KEGG R07618

36. Succinate:ubiquinone oxidoreductase, EC 1.3.5.1
   succinate(2-) + Ubiquinone <-> Ubiquinol + fumarate(2-)  (intracellular)
   Genes: SDH3 [KLTH0D04312g] or TIM18 [KLTH0E04180g] or SDH2 [KLTH0E05742g] or KLTH0F08932g or SDH1 [KLTH0G07480g]
   KEGG R02164